1639.993 (emmamglass/PATHGENN): Fatty acid biosynthesis
Organism: Listeria monocytogenes
39 reactions and 18 genes.
The model file names no subsystems; reactions are grouped by the subsystem or pathway that their identifiers have in BiGG, VMH, KEGG or MetaCyc, so a group may be only a fragment of its pathway.
The model names genes by KEGG entries, such as lmoc:LMOSLCC5850_0814. These are probably homologs, not this organism's own genes.

1. C-acyltransferase(decarboxylating, oxoacyl- and enoyl-reducing) (rxn31275_c), EC 1.3.1.9, 2.3.1.86
   Myristoyl-ACP + NAD <-> (2E)-Tetradecenoyl-[acp] + NADH + 2 H+  (cytosol)
   Genes: lmoc:LMOSLCC5850_0814 or lmo:lmo0970 or liv:LIV_0753

2. Fatty-Acid Synthase (rxn31326_c), EC 2.3.1.85, 2.3.1.86, 4.2.1.59
   HMA <-> H2O + (2E)-Tetradecenoyl-[acp]  (cytosol)
   Genes: lmo:lmo2524

3. C-acyltransferase(decarboxylating, oxoacyl- and enoyl-reducing and (rxn30116_c), EC 1.3.1.10, 2.3.1.85
   NADP + Myristoyl-ACP <-> NADPH + 2 H+ + (2E)-Tetradecenoyl-[acp]  (cytosol)
   Genes: lmo:lmo0970 or lmt:LMRG_02762

4. Acyl-Coenzyme A Ligase (rxn37337_c), EC 6.2.1.3
   ATP + CoA + Palmitate -> PPi + AMP + H+ + Palmitoyl-CoA  (cytosol)
   Genes: bgm:CAL15_20670 or ipo:Ilyop_2170

5. Fatty-Acid Synthase (rxn31323_c), EC 2.3.1.85, 2.3.1.86, 4.2.1.58
   (R)-3-Hydroxyoctanoyl-[acyl-carrier protein] <-> H2O + (2E)-Octenoyl-[acp]  (cytosol)
   Genes: lmo:lmo2524

6. Trans Oct-2-Enoyl-[Acp] Reductase (rxn25746_c), EC 1.3.1.9, 2.3.1.86
   Octanoyl-ACP + NAD <-> (2E)-Octenoyl-[acp] + NADH + H+  (cytosol)
   Genes: lmoc:LMOSLCC5850_0814 or lmo:lmo0970 or liv:LIV_0753

7. Enoyl-[Acyl-Carrier-Protein] Reductase (Nadph) (N-C8:0) (rxn34718_c), EC 1.3.1.10, 1.3.1.39, 2.3.1.85
   NADPH + H+ + (2E)-Octenoyl-[acp] <-> NADP + Octanoyl-ACP  (cytosol)
   Genes: lmo:lmo0970 or lmt:LMRG_02762

8. 3-oxo-decanoyl-[acyl-carrier protein] synthase (rxn38486_c), EC 2.3.1.179, 2.3.1.180, 2.3.1.41
   Octanoyl-ACP + Malonyl-acyl-carrierprotein- <-> CO2 + 3-oxodecanoyl-acp + ACP  (cytosol)
   Genes: lmt:LMRG_01631

9. (3R)-3-Hydroxydecanoyl-[acyl-carrier-protein]:NADP+ oxidoreductase (rxn31255_c), EC 1.1.1.100, 2.3.1.85, 2.3.1.86
   NADP + (R)-3-Hydroxydecanoyl-[acyl-carrier protein] <-> 3-oxodecanoyl-acp + NADPH + H+  (cytosol)
   Genes: lmo:lmo1807 or lmo:lmo1394 or lmo:lmo2815 or mhg:MHY_17600 or spoa:EQM13_17665

10. FabD (rxn30156_c), EC 2.3.1.39, 2.3.1.85, 2.3.1.86
   Malonyl-CoA + ACP + H+ <-> Malonyl-acyl-carrierprotein- + CoA  (cytosol)
   Genes: lmt:LMRG_00955

11. 3-oxo-hexanoyl-[acyl-carrier protein] synthase (rxn38482_c), EC 2.3.1.179, 2.3.1.180, 2.3.1.41
   Butyryl-ACP + Malonyl-acyl-carrierprotein- <-> CO2 + 3-Oxohexanoyl-[acp] + ACP  (cytosol)
   Genes: lmt:LMRG_01631

12. 3-Hydroxyhexanoyl-[Acyl-Carrier Protein] Reductase (rxn38484_c), EC 1.1.1.100, 2.3.1.85, 2.3.1.86
   NADP + D-3-Hydroxyhexanoyl-[acp] <-> 3-Oxohexanoyl-[acp] + NADPH  (cytosol)
   Genes: lmo:lmo1807 or lmo:lmo1394 or lmo:lmo2815 or mhg:MHY_17600 or spoa:EQM13_17665

13. 3-oxoacyl-[acyl-carrier-protein] synthase (rxn31276_c), EC 2.3.1.179, 2.3.1.180, 2.3.1.41
   Myristoyl-ACP + Malonyl-acyl-carrierprotein- <-> CO2 + 3-oxohexadecanoyl-acp + ACP  (cytosol)
   Genes: lmt:LMRG_01631

14. (3R)-3-Hydroxypalmitoyl-[acyl-carrier-protein]:NADP+ oxidoreductase (rxn31257_c), EC 1.1.1.100, 2.3.1.85, 2.3.1.86
   NADP + 2 H+ + R-3-hydroxypalmitoyl-acyl-carrierprotein- <-> 3-oxohexadecanoyl-acp + NADPH  (cytosol)
   Genes: lmo:lmo1807 or lmo:lmo1394 or lmo:lmo2815 or mhg:MHY_17600 or spoa:EQM13_17665

15. Beta-Ketoacyl-Acp Synthetase (rxn38490_c), EC 2.3.1.179, 2.3.1.180, 2.3.1.41
   Dodecanoyl-ACP + Malonyl-acyl-carrierprotein- <-> CO2 + 3-oxotetradecanoyl-acp + ACP  (cytosol)
   Genes: lmt:LMRG_01631

16. 3-Oxo-Meristoyl-[Acyl-Carrier Protein] Reductase (rxn38492_c), EC 1.1.1.100, 2.3.1.85, 2.3.1.86
   NADP + HMA <-> 3-oxotetradecanoyl-acp + NADPH  (cytosol)
   Genes: lmo:lmo1807 or lmo:lmo1394 or lmo:lmo2815 or mhg:MHY_17600 or spoa:EQM13_17665

17. 3-oxo-octanoyl-[acyl-carrier protein] synthase (rxn38485_c), EC 2.3.1.179, 2.3.1.180, 2.3.1.41
   H+ + Hexanoyl-ACP + Malonyl-acyl-carrierprotein- <-> CO2 + 3-oxooctanoyl-acp + ACP  (cytosol)
   Genes: lmt:LMRG_01631

18. (3R)-3-Hydroxyoctanoyl-[acyl-carrier-protein]:NADP+ oxidoreductase (rxn31256_c), EC 1.1.1.100, 2.3.1.85, 2.3.1.86
   NADP + (R)-3-Hydroxyoctanoyl-[acyl-carrier protein] <-> 3-oxooctanoyl-acp + NADPH + H+  (cytosol)
   Genes: lmo:lmo1807 or lmo:lmo1394 or lmo:lmo2815 or mhg:MHY_17600 or spoa:EQM13_17665

19. Acetoacetyl-[Acyl-Carrier Protein] Synthase (rxn37965_c), EC 2.3.1.179, 2.3.1.180, 2.3.1.41
   Acetyl-ACP + Malonyl-acyl-carrierprotein- <-> CO2 + Acetoacetyl-ACP + ACP  (cytosol)
   Genes: lmt:LMRG_01631

20. (3R)-3-Hydroxybutanoyl-[acyl-carrier protein]:NADP+ oxidoreductase (rxn31254_c), EC 1.1.1.100, 2.3.1.85, 2.3.1.86
   NADP + (R)-3-Hydroxybutanoyl-[acyl-carrier protein] <-> Acetoacetyl-ACP + NADPH  (cytosol)
   Genes: lmo:lmo1807 or lmo:lmo1394 or lmo:lmo2815 or mhg:MHY_17600 or spoa:EQM13_17665

21. 3-oxo-dodecanoyl-[acyl-carrier protein] synthase (rxn38487_c), EC 2.3.1.179, 2.3.1.180, 2.3.1.41
   Decanoyl-ACP + Malonyl-acyl-carrierprotein- <-> CO2 + 3-oxododecanoyl-acp + ACP  (cytosol)
   Genes: lmt:LMRG_01631

22. 3-Oxo-Dodecanoyl-[Acyl-Carrier Protein] Reductase (rxn38489_c), EC 1.1.1.100, 2.3.1.85, 2.3.1.86
   NADP + D-3-Hydroxydodecanoyl-[acp] <-> 3-oxododecanoyl-acp + NADPH  (cytosol)
   Genes: lmo:lmo1807 or lmo:lmo1394 or lmo:lmo2815 or mhg:MHY_17600 or spoa:EQM13_17665

23. 3-Oxoacyl-[Acyl-Carrier-Protein] Synthase Homolog (rxn30096_c), EC 2.3.1.-, 2.3.1.179, 2.3.1.41
   H+ + hexadecanoyl-acp + Malonyl-acyl-carrierprotein- <-> 3-Oxostearoyl-[acp] + CO2 + ACP  (cytosol)
   Genes: lmt:LMRG_01631

24. Fatty-Acid Synthase (rxn31322_c), EC 2.3.1.85, 2.3.1.86, 4.2.1.58
   D-3-Hydroxyhexanoyl-[acp] <-> H2O + (2E)-Hexenoyl-[acp]  (cytosol)
   Genes: lmo:lmo2524

25. Trans Hex-2-Enoyl-[Acp]-Reductase (rxn25745_c), EC 1.3.1.9, 2.3.1.86
   Hexanoyl-ACP + NAD <-> (2E)-Hexenoyl-[acp] + NADH + H+  (cytosol)
   Genes: lmoc:LMOSLCC5850_0814 or lmo:lmo0970 or liv:LIV_0753

26. Enoyl-[Acyl-Carrier-Protein] Reductase (Nadph) (N-C6:0) (rxn34717_c), EC 1.3.1.10, 1.3.1.39, 2.3.1.85
   NADPH + H+ + (2E)-Hexenoyl-[acp] <-> NADP + Hexanoyl-ACP  (cytosol)
   Genes: lmo:lmo0970 or lmt:LMRG_02762

27. Fatty-Acid Synthase (rxn31324_c), EC 2.3.1.85, 2.3.1.86, 4.2.1.58
   (R)-3-Hydroxydecanoyl-[acyl-carrier protein] <-> H2O + H+ + (2E)-Decenoyl-[acp]  (cytosol)
   Genes: lmo:lmo2524

28. 2enoyl-acp reductase (c10:0) (rxn31272_c), EC 1.3.1.9, 2.3.1.86
   Decanoyl-ACP + NAD <-> (2E)-Decenoyl-[acp] + NADH + 2 H+  (cytosol)
   Genes: lmoc:LMOSLCC5850_0814 or lmo:lmo0970 or liv:LIV_0753

29. Enoyl-[Acyl-Carrier-Protein] Reductase (Nadph) (N-C10:0) (rxn34709_c), EC 1.3.1.10, 2.3.1.85
   NADPH + 2 H+ + (2E)-Decenoyl-[acp] <-> NADP + Decanoyl-ACP  (cytosol)
   Genes: lmo:lmo0970 or lmt:LMRG_02762

30. Crotonoyl-[Acyl-Carrier-Protein] Hydratase (rxn31321_c), EC 4.2.1.58
   (R)-3-Hydroxybutanoyl-[acyl-carrier protein] <-> H2O + But-2-enoyl-[acyl-carrier protein]  (cytosol)
   Genes: lmo:lmo2524

31. 2enoyl-acp reductase (c4:0) (rxn31253_c), EC 1.3.1.9, 2.3.1.86
   Butyryl-ACP + NAD <-> But-2-enoyl-[acyl-carrier protein] + NADH + 2 H+  (cytosol)
   Genes: lmoc:LMOSLCC5850_0814 or lmo:lmo0970 or liv:LIV_0753

32. Enoyl-[Acyl-Carrier-Protein] Reductase (Nadph) (N-C4:0) (rxn34716_c), EC 1.3.1.10
   NADPH + 2 H+ + But-2-enoyl-[acyl-carrier protein] <-> NADP + Butyryl-ACP  (cytosol)
   Genes: lmo:lmo0970 or lmt:LMRG_02762

33. Fatty-Acid Synthase (rxn31325_c), EC 2.3.1.85, 2.3.1.86, 4.2.1.58
   D-3-Hydroxydodecanoyl-[acp] <-> H2O + (2E)-Dodecenoyl-[acp]  (cytosol)
   Genes: lmo:lmo2524

34. Trans Dodec-2-Enoyl-[Acp] Reductase (rxn25749_c), EC 1.3.1.9, 2.3.1.86
   Dodecanoyl-ACP + NAD <-> (2E)-Dodecenoyl-[acp] + NADH + 2 H+  (cytosol)
   Genes: lmoc:LMOSLCC5850_0814 or lmo:lmo0970 or liv:LIV_0753

35. Enoyl-[Acyl-Carrier-Protein] Reductase (Nadph) (N-C12:0) (rxn34710_c), EC 1.3.1.10, 1.3.1.39, 2.3.1.85
   NADPH + 2 H+ + (2E)-Dodecenoyl-[acp] <-> NADP + Dodecanoyl-ACP  (cytosol)
   Genes: lmo:lmo0970 or lmt:LMRG_02762

36. Fatty-Acid Synthase (rxn31327_c), EC 2.3.1.85, 2.3.1.86, 4.2.1.61
   R-3-hydroxypalmitoyl-acyl-carrierprotein- + 2 H+ <-> H2O + (2E)-Hexadecenoyl-[acp]  (cytosol)
   Genes: lmo:lmo2524

37. 2enoyl-acp reductase (c16:0) (rxn31277_c), EC 1.3.1.9, 2.3.1.86
   hexadecanoyl-acp + NAD <-> (2E)-Hexadecenoyl-[acp] + NADH + H+  (cytosol)
   Genes: lmoc:LMOSLCC5850_0814 or lmo:lmo0970 or liv:LIV_0753

38. Hexadecanoyl-[Acyl-Carrier Protein:Malonyl-Coa (rxn31887_c), EC 1.3.1.10, 2.3.1.85
   NADPH + H+ + (2E)-Hexadecenoyl-[acp] <-> NADP + hexadecanoyl-acp  (cytosol)
   Genes: lmo:lmo0970 or lmt:LMRG_02762

39. ACCOACr (rxn38011_c), EC 6.4.1.2
   ATP + Acetyl-CoA + H2CO3 -> ADP + Phosphate + H+ + Malonyl-CoA  (cytosol)
   Genes: lmt:LMRG_00806 or lmt:LMRG_01394 or lmo:lmo1357 or lmt:LMRG_01395

Genes: lmoc:LMOSLCC5850_0814, lmo:lmo0970, liv:LIV_0753, bgm:CAL15_20670, ipo:Ilyop_2170, lmo:lmo2524, lmo:lmo1807, lmo:lmo1394, lmo:lmo2815, mhg:MHY_17600, spoa:EQM13_17665, lmt:LMRG_02762, lmt:LMRG_00955, lmt:LMRG_00806, lmt:LMRG_01394, lmo:lmo1357, lmt:LMRG_01395, lmt:LMRG_01631